# Cardiolipin Biosynthesis CL(18:1(9Z)/18:1(11Z)/20:4(5Z,8Z,11Z,14Z)/22:1(13Z)) (SMP0099422, PW100445)

Organism: Drosophila melanogaster
Category: Metabolite Pathway / Metabolic

## Summary
Cardiolipin (CL) is an important component of the inner mitochondrial membrane where it constitutes about 20% of the total lipid composition. It is essential for the optimal function of numerous enzymes that are involved in mitochondrial energy metabolism (Wikipedia). Cardiolipin biosynthesis occurs mainly in the mitochondria, but there also exists an alternative synthesis route for CDP-diacylglycerol that takes place in the endoplasmic reticulum. This second route may supplement this pathway. All membrane-localized enzymes are coloured dark green in the image. First, dihydroxyacetone phosphate (or glycerone phosphate) from glycolysis is used by the cytosolic enzyme glycerol-3-phosphate dehydrogenase [NAD(+)] to synthesize sn-glycerol 3-phosphate. Second, the mitochondrial outer membrane enzyme glycerol-3-phosphate acyltransferase esterifies an acyl-group to the sn-1 position of sn-glycerol 3-phosphate to form 1-acyl-sn-glycerol 3-phosphate (lysophosphatidic acid or LPA). Third, the enzyme 1-acyl-sn-glycerol-3-phosphate acyltransferase converts LPA into phosphatidic acid (PA or 1,2-diacyl-sn-glycerol 3-phosphate) by esterifying an acyl-group to the sn-2 position of the glycerol backbone. PA is then transferred to the inner mitochondrial membrane to continue cardiolipin synthesis. Fourth, magnesium-dependent phosphatidate cytidylyltransferase catalyzes the conversion of PA into CDP-diacylglycerol. Fifth, CDP-diacylglycerol--glycerol-3-phosphate 3-phosphatidyltransferase synthesizes phosphatidylglycerophosphate (PGP). Sixth, phosphatidylglycerophosphatase and protein-tyrosine phosphatase dephosphorylates PGP to form phosphatidylglycerol (PG). Last, cardiolipin synthase catalyzes the synthesis of cardiolipin by transferring a phosphatidyl group from a second CDP-diacylglycerol to PG. It requires a divalent metal cation cofactor.

## Reactions
1. NADH + Dihydroxyacetone phosphate + Hydrogen Ion => NAD + Glycerol 3-phosphate; catalyst: Glycerol-3-phosphate dehydrogenase [NAD(+)], cytoplasmic (Gpdh)
2. Oleoyl-CoA + Glycerol 3-phosphate => Coenzyme A + LPA(18:1(9Z)/0:0); catalyst: BcDNA.GH07066 (mino)
3. LPA(18:1(9Z)/0:0) + cis-Vaccenoyl-CoA => Coenzyme A + PA(18:1(9Z)/18:1(11Z)); catalyst: 1-acyl-sn-glycerol-3-phosphate acyltransferase (Agpat1)
4. Transport: PA(18:1(9Z)/18:1(11Z)) [Mitochondrial Outer Membrane] => PA(18:1(9Z)/18:1(11Z)) [Mitochondrial Inner Membrane]
5. Cytidine triphosphate + PA(18:1(9Z)/18:1(11Z)) => CDP-DG(18:1(9Z)/18:1(11Z)) + Pyrophosphate; catalyst: Phosphatidate cytidylyltransferase (CdsA-RA); EC 2.7.7.41
6. CDP-DG(18:1(9Z)/18:1(11Z)) + Glycerol 3-phosphate => Cytidine monophosphate + PGP(18:1(9Z)/18:1(11Z)); catalyst: CDP-diacylglycerol--glycerol-3-phosphate 3-phosphatidyltransferase (PL D); EC 2.7.8.5
7. Water + PGP(18:1(9Z)/18:1(11Z)) => PG(18:1(9Z)/18:1(11Z)) + Phosphate; catalyst: Phosphatidylglycerophosphatase and protein-tyrosine phosphatase 1 (PTPMT1)
8. CDP-DG(20:4(5Z,8Z,11Z,14Z)/22:1(13Z)) + PG(18:1(9Z)/18:1(11Z)) => Cytidine monophosphate + CL(18:1(9Z)/18:1(11Z)/20:4(5Z,8Z,11Z,14Z)/22:1(13Z)); catalyst: Probable cardiolipin synthase (CMP-forming) (CLS)

## Linked pathways
Glycolysis via Dihydroxyacetone phosphate

## Proteins
Phosphatidate cytidylyltransferase (CdsA-RA, B6IDT4); BcDNA.GH07066 (mino, Q9Y137); 1-acyl-sn-glycerol-3-phosphate acyltransferase (Agpat1, Q9VYJ4); Glycerol-3-phosphate dehydrogenase [NAD(+)], cytoplasmic (Gpdh, Q9VML0); CDP-diacylglycerol--glycerol-3-phosphate 3-phosphatidyltransferase (PL D, Q9VE36); Phosphatidylglycerophosphatase and protein-tyrosine phosphatase 1 (PTPMT1, Q9VCI6); Probable cardiolipin synthase (CMP-forming) (CLS, Q9VBN4)

## Metabolites
CDP-DG(18:1(9Z)/18:1(11Z)); CDP-DG(20:4(5Z,8Z,11Z,14Z)/22:1(13Z)); CL(18:1(9Z)/18:1(11Z)/20:4(5Z,8Z,11Z,14Z)/22:1(13Z)); Coenzyme A; Cytidine monophosphate; Cytidine triphosphate; Dihydroxyacetone phosphate; Glycerol 3-phosphate; Hydrogen Ion; LPA(18:1(9Z)/0:0); NAD; NADH; Oleoyl-CoA; PA(18:1(9Z)/18:1(11Z)); PG(18:1(9Z)/18:1(11Z)); PGP(18:1(9Z)/18:1(11Z)); Phosphate; Pyrophosphate; Water; cis-Vaccenoyl-CoA

## References
PMID 21676256, PMID 22409430, PMID 21985965, PMID 10731132, PMID 12537568, PMID 12537572